AGORA2 Helicobacter pylori GAMchJs114i: Vitamin B12 metabolism
Organism: Helicobacter pylori GAMchJs114i
10 reactions and 1 gene.
Reactions are grouped by the subsystem they have in other AGORA2 strains.

1. Cobinamide adenyltransferase, EC 2.5.1.17
   ATP + Cobinamide + H+ <=> Adenosyl cobinamide + triphosphate(5-)  (cytoplasm)
   MetaNetX MNXR81868

2. Adenosyl cobinamide kinase, EC 2.7.1.156
   Adenosyl cobinamide + ATP => Adenosyl cobinamide phosphate + ADP + H+  (cytoplasm)
   MetaNetX MNXR81559

3. Adenosyl cobinamide phosphate guanyltransferase, EC 2.7.1.156
   Adenosyl cobinamide phosphate + GTP + H+ => Adenosine-GDP-cobinamide + Diphosphate  (cytoplasm)
   MetaNetX MNXR356

4. Adenosylcobalamin 5-phosphate synthase, EC 3.1.3.73
   Adenosine-GDP-cobinamide + N1-(alpha-D-ribosyl)-5,6-dimethylbenzimidazole => Adenosylcobalamin + GMP + H+  (cytoplasm)
   MetaNetX MNXR81563

5. Oxygen Independent coproporphyrinogen-III oxidase, EC 1.3.99.22
   2 S-Adenosyl-L-methionine + Coproporphyrinogen III => 2 CO2 + 2 5-Deoxyadenosine + 2 L-methionine + Protoporphyrinogen IX  (cytoplasm)
   Genes: HMPREF1432_RS07805
   MetaNetX MNXR1273

6. protoporphyrinogen oxidase (anaerobic), EC 1.3.3.4
   3 Fumarate + Protoporphyrinogen IX => Protoporphyrin + 3 Succinate  (cytoplasm)
   MetaNetX MNXR69778

7. alpha-ribazole 5-phosphate phosphatase, EC 3.1.3.-
   N1-(5-Phospho-alpha-D-ribosyl)-5,6-dimethylbenzimidazole + H2O => phosphate + N1-(alpha-D-ribosyl)-5,6-dimethylbenzimidazole  (cytoplasm)
   MetaNetX MNXR4671

8. uroporphyrinogen methyltransferase, EC 2.1.1.107
   2 S-Adenosyl-L-methionine + Uroporphyrinogen III => 2 S-Adenosyl-L-homocysteine + dihydrosirohydrochlorin + H+  (cytoplasm)
   MetaNetX MNXR5286

9. sirohydrochlorin dehydrogenase (NAD), EC 1.3.1.76, 2.1.1.107
   dihydrosirohydrochlorin + NAD+ => H+ + NADH + sirohydrochlorin  (cytoplasm)
   MetaNetX MNXR69898

10. sirohydrochlorin ferrochelatase, EC 2.1.1.107, 1.3.1.76, 4.99.1.4
   Fe2+ + sirohydrochlorin => 3 H+ + Siroheme  (cytoplasm)
   MetaNetX MNXR69900